One subsystem of Stanieria-Cyanosphaera (paromita98/RECONSTRUCTION-OF-GENOME-SCALE-METABOLIC-MODEL), a genome-scale metabolic model of Stanieria cyanosphaera: 7 reactions.

1. myo-Inositol:NAD+ 2-oxidoreductase, EC 1.1.1.18
   NAD + L-Inositol ⇌ H+ + NADH + 2-Inosose  (cytosol)

2. 2,4,6/3,5-Pentahydroxycyclohexanone hydro-lyase, EC 4.2.1.44
   2-Inosose → H2O + DKDI  (cytosol)

3. ATP:5-dehydro-2-deoxy-D-gluconate 6-phosphotransferase, EC 2.7.1.92
   ATP + 5-Dehydro-2-deoxy-D-gluconate → H+ + ADP + DKHP  (cytosol)

4. 2-Deoxy-5-keto-D-gluconic acid 6-phosphate Dihydroxyacetone phosphate-lyase, EC 4.1.2.29
   DKHP ⇌ 3-Oxopropanoate + Glycerone-phosphate  (cytosol)

5. 3-Oxopropanoate:NAD+ oxidoreductase (decarboxylating, CoA-acetylating), EC 1.2.1.18
   NAD + CoA + 3-Oxopropanoate → CO2 + NADH + Acetyl-CoA  (cytosol)

6. 3-Oxopropanoate:NADP+ oxidoreductase (decarboxylating, CoA-acetylating), EC 1.2.1.18
   NADP + CoA + 3-Oxopropanoate → CO2 + NADPH + Acetyl-CoA  (cytosol)

7. 3-oxopropanoate:NADP+ oxidoreductase (CoA-malonylating), EC 1.2.1.18
   NADP + CoA + 3-Oxopropanoate ⇌ H+ + NADPH + Malonyl-CoA  (cytosol)

Subsystem: myo-inositol degradation I